Cardiolipin Biosynthesis CL(a-13:0/i-12:0/i-21:0/a-17:0) (SMP0045529, PW046435)

Organism: Homo sapiens
Category: Disease

Summary
Cardiolipin (CL) is an important component of the inner mitochondrial membrane where it constitutes about 20% of the total lipid composition. It is essential for the optimal function of numerous enzymes that are involved in mitochondrial energy metabolism. (Wikipedia) Cardiolipin biosynthesis occurs mainly in the mitochondria, but there also exists an alternative synthesis route for CDP-diacylglycerol that takes place in the endoplasmic reticulum. This second route may supplement this pathway. All membrane-localized enzymes are coloured dark green in the image. First, dihydroxyacetone phosphate (or glycerone phosphate) from glycolysis is used by the cytosolic enzyme glycerol-3-phosphate dehydrogenase [NAD(+)] to synthesize sn-glycerol 3-phosphate. Second, the mitochondrial outer membrane enzyme glycerol-3-phosphate acyltransferase esterifies an acyl-group to the sn-1 position of sn-glycerol 3-phosphate to form 1-acyl-sn-glycerol 3-phosphate (lysophosphatidic acid or LPA). Third, the enzyme 1-acyl-sn-glycerol-3-phosphate acyltransferase converts LPA into phosphatidic acid (PA or 1,2-diacyl-sn-glycerol 3-phosphate) by esterifying an acyl-group to the sn-2 position of the glycerol backbone. PA is then transferred to the inner mitochondrial membrane to continue cardiolipin synthesis. Fourth, magnesium-dependent phosphatidate cytidylyltransferase catalyzes the conversion of PA into CDP-diacylglycerol. Fifth, CDP-diacylglycerol--glycerol-3-phosphate 3-phosphatidyltransferase synthesizes phosphatidylglycerophosphate (PGP). Sixth, phosphatidylglycerophosphatase and protein-tyrosine phosphatase dephosphorylates PGP to form phosphatidylglycerol (PG). Last, cardiolipin synthase catalyzes the synthesis of cardiolipin by transferring a phosphatidyl group from a second CDP-diacylglycerol to PG. It requires a divalent metal cation cofactor. Newly synthesized cardiolipins undergo remodeling, a process carried out by the enzyme tafazzin. A mutated tafazzin gene disrupts this post-synthetic remodeling and causes Barth syndrome (BTHS), an X-linked human disease (PMID: 16973164). BTHS patients seem to lack acyl specificity and consequently, many potential cardiolipin species can exist (PMID: 16226238).

Proteins
Phosphatidate cytidylyltransferase 2 (CDS2, O95674); Cardiolipin synthase (CRLS1, Q9UJA2); CDP-diacylglycerol--glycerol-3-phosphate 3-phosphatidyltransferase, mitochondrial (PGS1, Q32NB8); Glycerol-3-phosphate acyltransferase 1, mitochondrial (GPAM, Q9HCL2); Glycerol-3-phosphate dehydrogenase [NAD(+)], cytoplasmic (GPD1, P21695); Phosphatidylglycerophosphatase and protein-tyrosine phosphatase 1 (PTPMT1, Q8WUK0); 1-acyl-sn-glycerol-3-phosphate acyltransferase epsilon (AGPAT5, Q9NUQ2)

Metabolites
Anteisotridecanoyl-CoA; CDP-DG(a-13:0/i-12:0); CDP-DG(i-21:0/a-17:0); CL(a-13:0/i-12:0/i-21:0/a-17:0); Coenzyme A; Cytidine monophosphate; Cytidine triphosphate; Dihydroxyacetone phosphate; Glycerol 3-phosphate; Hydrogen Ion; Isododecanoyl-CoA; LPA(a-13:0/0:0); NAD; NADH; PA(a-13:0/i-12:0); PG(a-13:0/i-12:0); PGP(a-13:0/i-12:0); Phosphate; Pyrophosphate; Water

Reactions
1. NADH + Dihydroxyacetone phosphate + Hydrogen Ion => NAD + Glycerol 3-phosphate; catalyst: Glycerol-3-phosphate dehydrogenase [NAD(+)], cytoplasmic (GPD1)
2. Anteisotridecanoyl-CoA + Glycerol 3-phosphate => Coenzyme A + LPA(a-13:0/0:0); catalyst: Glycerol-3-phosphate acyltransferase 1, mitochondrial (GPAM)
3. Isododecanoyl-CoA + LPA(a-13:0/0:0) => Coenzyme A + PA(a-13:0/i-12:0); catalyst: 1-acyl-sn-glycerol-3-phosphate acyltransferase epsilon (AGPAT5)
4. PA(a-13:0/i-12:0) + Cytidine triphosphate => CDP-DG(a-13:0/i-12:0) + Pyrophosphate; catalyst: Phosphatidate cytidylyltransferase 2 (CDS2); EC 2.7.7.41
5. CDP-DG(a-13:0/i-12:0) + Glycerol 3-phosphate => Cytidine monophosphate + PGP(a-13:0/i-12:0); catalyst: CDP-diacylglycerol--glycerol-3-phosphate 3-phosphatidyltransferase, mitochondrial (PGS1); EC 2.7.8.5
6. Water + PGP(a-13:0/i-12:0) => PG(a-13:0/i-12:0) + Phosphate; catalyst: Phosphatidylglycerophosphatase and protein-tyrosine phosphatase 1 (PTPMT1)
7. CDP-DG(i-21:0/a-17:0) + PG(a-13:0/i-12:0) => Cytidine monophosphate + CL(a-13:0/i-12:0/i-21:0/a-17:0); catalyst: Cardiolipin synthase (CRLS1)

Linked pathways
Glycolysis via Dihydroxyacetone phosphate

References
PMID 16678169, PMID 21173190, PMID 22409430, PMID 18238778, PMID 16460752, PMID 24549054, PMID 7772607, PMID 14702039, PMID 17974005